# Metabolic pathways - Oleiphilus messinensis (part 1 of 9)
KEGG pathway ome01100
Organism: Oleiphilus messinensis (Prokaryotes > Bacteria > other Gammaproteobacteria > Oleiphilus)
The steps and any description are KEGG's general ones. This genome's genes are matched to them by orthology.
Class: Pathway map

## Fatty acid biosynthesis, elongation (module M00083, complete in this genome)
(1) Acetyl-[acyl-carrier protein] + Malonyl-[acyl-carrier protein] <=> Acetoacetyl-[acp]. Acetyl-[acyl-carrier protein] + Malonyl-[acyl-carrier protein] <=> Acetoacetyl-[acp] + CO2 + Acyl-carrier protein (R04355, EC 2.3.1.179, 2.3.1.41). Catalysed by 3-oxoacyl-[acyl-carrier-protein] synthase I: OLMES_1021, OLMES_1087, OLMES_2595, OLMES_4843, OLMES_4849; 3-oxoacyl-[acyl-carrier-protein] synthase II: OLMES_1018, OLMES_2226.
(2) Acetoacetyl-[acp] <=> (3R)-3-Hydroxybutanoyl-[acyl-carrier protein]. (3R)-3-Hydroxybutanoyl-[acyl-carrier protein] + NADP+ <=> Acetoacetyl-[acp] + NADPH + H+ (R04533, EC 1.1.1.100). Catalysed by 3-oxoacyl-[acyl-carrier protein] reductase: OLMES_1019, fabG (OLMES_2224), OLMES_4296, OLMES_4371.
(3) (3R)-3-Hydroxybutanoyl-[acyl-carrier protein] <=> But-2-enoyl-[acyl-carrier protein]. (3R)-3-Hydroxybutanoyl-[acyl-carrier protein] <=> But-2-enoyl-[acyl-carrier protein] + H2O (R04428, EC 4.2.1.59). Catalysed by 3-hydroxyacyl-[acyl-carrier protein] dehydratase / trans-2-decenoyl-[acyl-carrier protein] isomerase: fabA2 (OLMES_2594), fabA1 (OLMES_3772); 3-hydroxyacyl-[acyl-carrier-protein] dehydratase: fabZ (OLMES_1981).
(4) But-2-enoyl-[acyl-carrier protein] <=> Butyryl-[acp]. Butyryl-[acp] + NAD+ <=> But-2-enoyl-[acyl-carrier protein] + NADH + H+ (R04429, EC 1.3.1.9). Catalysed by enoyl-[acyl-carrier protein] reductase I: fabI (OLMES_3048). Alternatively: Butyryl-[acp] + NADP+ <=> But-2-enoyl-[acyl-carrier protein] + NADPH + H+ (R04430, EC 1.3.1.10). Catalysed by enoyl-[acyl-carrier protein] reductase I: fabI.
(5) Butyryl-[acp] + Malonyl-[acyl-carrier protein] <=> 3-Oxohexanoyl-[acp]. Butyryl-[acp] + Malonyl-[acyl-carrier protein] <=> 3-Oxohexanoyl-[acp] + CO2 + Acyl-carrier protein (R04952, EC 2.3.1.179, 2.3.1.41). Catalysed by 3-oxoacyl-[acyl-carrier-protein] synthase I: OLMES_1021, OLMES_1087, OLMES_2595, OLMES_4843, OLMES_4849; 3-oxoacyl-[acyl-carrier-protein] synthase II: OLMES_1018, OLMES_2226.
(6) 3-Oxohexanoyl-[acp] <=> (3R)-3-Hydroxyhexanoyl-[acyl-carrier protein]. (3R)-3-Hydroxyhexanoyl-[acyl-carrier protein] + NADP+ <=> 3-Oxohexanoyl-[acp] + NADPH + H+ (R04953, EC 1.1.1.100). Catalysed by 3-oxoacyl-[acyl-carrier protein] reductase: OLMES_1019, fabG, OLMES_4296, OLMES_4371.
(7) (3R)-3-Hydroxyhexanoyl-[acyl-carrier protein] <=> trans-Hex-2-enoyl-[acp]. (3R)-3-Hydroxyhexanoyl-[acyl-carrier protein] <=> trans-Hex-2-enoyl-[acp] + H2O (R04954, EC 4.2.1.59). Catalysed by 3-hydroxyacyl-[acyl-carrier protein] dehydratase / trans-2-decenoyl-[acyl-carrier protein] isomerase: fabA2, fabA1; 3-hydroxyacyl-[acyl-carrier-protein] dehydratase: fabZ.
(8) trans-Hex-2-enoyl-[acp] <=> Hexanoyl-[acp]. Hexanoyl-[acp] + NAD+ <=> trans-Hex-2-enoyl-[acp] + NADH + H+ (R04955, EC 1.3.1.9). Catalysed by enoyl-[acyl-carrier protein] reductase I: fabI. Alternatively: Hexanoyl-[acp] + NADP+ <=> trans-Hex-2-enoyl-[acp] + NADPH + H+ (R04956, EC 1.3.1.10). Catalysed by enoyl-[acyl-carrier protein] reductase I: fabI.
(9) Hexanoyl-[acp] + Malonyl-[acyl-carrier protein] <=> 3-Oxooctanoyl-[acp]. Hexanoyl-[acp] + Malonyl-[acyl-carrier protein] <=> 3-Oxooctanoyl-[acp] + CO2 + Acyl-carrier protein (R04957, EC 2.3.1.179, 2.3.1.41). Catalysed by 3-oxoacyl-[acyl-carrier-protein] synthase I: OLMES_1021, OLMES_1087, OLMES_2595, OLMES_4843, OLMES_4849; 3-oxoacyl-[acyl-carrier-protein] synthase II: OLMES_1018, OLMES_2226.
(10) 3-Oxooctanoyl-[acp] <=> (3R)-3-Hydroxyoctanoyl-[acyl-carrier protein]. (3R)-3-Hydroxyoctanoyl-[acyl-carrier protein] + NADP+ <=> 3-Oxooctanoyl-[acp] + NADPH + H+ (R04536, EC 1.1.1.100). Catalysed by 3-oxoacyl-[acyl-carrier protein] reductase: OLMES_1019, fabG, OLMES_4296, OLMES_4371.
(11) (3R)-3-Hydroxyoctanoyl-[acyl-carrier protein] <=> trans-Oct-2-enoyl-[acp]. (3R)-3-Hydroxyoctanoyl-[acyl-carrier protein] <=> trans-Oct-2-enoyl-[acp] + H2O (R04537, EC 4.2.1.59). Catalysed by 3-hydroxyacyl-[acyl-carrier protein] dehydratase / trans-2-decenoyl-[acyl-carrier protein] isomerase: fabA2, fabA1; 3-hydroxyacyl-[acyl-carrier-protein] dehydratase: fabZ.
(12) trans-Oct-2-enoyl-[acp] <=> Octanoyl-[acp]. Octanoyl-[acp] + NAD+ <=> trans-Oct-2-enoyl-[acp] + NADH + H+ (R04958, EC 1.3.1.9). Catalysed by enoyl-[acyl-carrier protein] reductase I: fabI. Alternatively: Octanoyl-[acp] + NADP+ <=> trans-Oct-2-enoyl-[acp] + NADPH + H+ (R04959, EC 1.3.1.10). Catalysed by enoyl-[acyl-carrier protein] reductase I: fabI.
(13) Octanoyl-[acp] + Malonyl-[acyl-carrier protein] <=> 3-Oxodecanoyl-[acp]. Octanoyl-[acp] + Malonyl-[acyl-carrier protein] <=> 3-Oxodecanoyl-[acp] + CO2 + Acyl-carrier protein (R04960, EC 2.3.1.179, 2.3.1.41). Catalysed by 3-oxoacyl-[acyl-carrier-protein] synthase I: OLMES_1021, OLMES_1087, OLMES_2595, OLMES_4843, OLMES_4849; 3-oxoacyl-[acyl-carrier-protein] synthase II: OLMES_1018, OLMES_2226.
(14) 3-Oxodecanoyl-[acp] <=> (3R)-3-Hydroxydecanoyl-[acyl-carrier protein]. (3R)-3-Hydroxydecanoyl-[acyl-carrier protein] + NADP+ <=> 3-Oxodecanoyl-[acp] + NADPH (R04534, EC 1.1.1.100). Catalysed by 3-oxoacyl-[acyl-carrier protein] reductase: OLMES_1019, fabG, OLMES_4296, OLMES_4371.
(15) (3R)-3-Hydroxydecanoyl-[acyl-carrier protein] <=> trans-Dec-2-enoyl-[acp]. (3R)-3-Hydroxydecanoyl-[acyl-carrier protein] <=> trans-Dec-2-enoyl-[acp] + H2O (R04535, EC 4.2.1.59). Catalysed by 3-hydroxyacyl-[acyl-carrier protein] dehydratase / trans-2-decenoyl-[acyl-carrier protein] isomerase: fabA2, fabA1; 3-hydroxyacyl-[acyl-carrier-protein] dehydratase: fabZ.
(16) trans-Dec-2-enoyl-[acp] <=> Decanoyl-[acp]. Decanoyl-[acp] + NAD+ <=> trans-Dec-2-enoyl-[acp] + NADH + H+ (R04961, EC 1.3.1.9). Catalysed by enoyl-[acyl-carrier protein] reductase I: fabI. Alternatively: Decanoyl-[acp] + NADP+ <=> trans-Dec-2-enoyl-[acp] + NADPH + H+ (R04962, EC 1.3.1.10). Catalysed by enoyl-[acyl-carrier protein] reductase I: fabI.
(17) Decanoyl-[acp] + Malonyl-[acyl-carrier protein] <=> 3-Oxododecanoyl-[acp]. Decanoyl-[acp] + Malonyl-[acyl-carrier protein] <=> 3-Oxododecanoyl-[acp] + CO2 + Acyl-carrier protein (R04963, EC 2.3.1.179, 2.3.1.41). Catalysed by 3-oxoacyl-[acyl-carrier-protein] synthase I: OLMES_1021, OLMES_1087, OLMES_2595, OLMES_4843, OLMES_4849; 3-oxoacyl-[acyl-carrier-protein] synthase II: OLMES_1018, OLMES_2226.
(18) 3-Oxododecanoyl-[acp] <=> (3R)-3-Hydroxydodecanoyl-[acyl-carrier protein]. (3R)-3-Hydroxydodecanoyl-[acyl-carrier protein] + NADP+ <=> 3-Oxododecanoyl-[acp] + NADPH + H+ (R04964, EC 1.1.1.100). Catalysed by 3-oxoacyl-[acyl-carrier protein] reductase: OLMES_1019, fabG, OLMES_4296, OLMES_4371.
(19) (3R)-3-Hydroxydodecanoyl-[acyl-carrier protein] <=> trans-Dodec-2-enoyl-[acp]. (3R)-3-Hydroxydodecanoyl-[acyl-carrier protein] <=> trans-Dodec-2-enoyl-[acp] + H2O (R04965, EC 4.2.1.59). Catalysed by 3-hydroxyacyl-[acyl-carrier protein] dehydratase / trans-2-decenoyl-[acyl-carrier protein] isomerase: fabA2, fabA1; 3-hydroxyacyl-[acyl-carrier-protein] dehydratase: fabZ.
(20) trans-Dodec-2-enoyl-[acp] <=> Dodecanoyl-[acyl-carrier protein]. Dodecanoyl-[acyl-carrier protein] + NAD+ <=> trans-Dodec-2-enoyl-[acp] + NADH + H+ (R04724, EC 1.3.1.9). Catalysed by enoyl-[acyl-carrier protein] reductase I: fabI. Alternatively: Dodecanoyl-[acyl-carrier protein] + NADP+ <=> trans-Dodec-2-enoyl-[acp] + NADPH + H+ (R04725, EC 1.3.1.10). Catalysed by enoyl-[acyl-carrier protein] reductase I: fabI.
(21) Dodecanoyl-[acyl-carrier protein] + Malonyl-[acyl-carrier protein] <=> 3-Oxotetradecanoyl-[acp]. Dodecanoyl-[acyl-carrier protein] + Malonyl-[acyl-carrier protein] <=> 3-Oxotetradecanoyl-[acp] + CO2 + Acyl-carrier protein (R04726, EC 2.3.1.179, 2.3.1.41). Catalysed by 3-oxoacyl-[acyl-carrier-protein] synthase I: OLMES_1021, OLMES_1087, OLMES_2595, OLMES_4843, OLMES_4849; 3-oxoacyl-[acyl-carrier-protein] synthase II: OLMES_1018, OLMES_2226.
(22) 3-Oxotetradecanoyl-[acp] <=> (3R)-3-Hydroxytetradecanoyl-[acyl-carrier protein]. (3R)-3-Hydroxytetradecanoyl-[acyl-carrier protein] + NADP+ <=> 3-Oxotetradecanoyl-[acp] + NADPH + H+ (R04566, EC 1.1.1.100). Catalysed by 3-oxoacyl-[acyl-carrier protein] reductase: OLMES_1019, fabG, OLMES_4296, OLMES_4371.
(23) (3R)-3-Hydroxytetradecanoyl-[acyl-carrier protein] <=> trans-Tetradec-2-enoyl-[acp]. (3R)-3-Hydroxytetradecanoyl-[acyl-carrier protein] <=> trans-Tetradec-2-enoyl-[acp] + H2O (R04568, EC 4.2.1.59). Catalysed by 3-hydroxyacyl-[acyl-carrier protein] dehydratase / trans-2-decenoyl-[acyl-carrier protein] isomerase: fabA2, fabA1; 3-hydroxyacyl-[acyl-carrier-protein] dehydratase: fabZ.
(24) trans-Tetradec-2-enoyl-[acp] <=> Tetradecanoyl-[acp]. Tetradecanoyl-[acp] + NAD+ <=> trans-Tetradec-2-enoyl-[acp] + NADH + H+ (R04966, EC 1.3.1.9). Catalysed by enoyl-[acyl-carrier protein] reductase I: fabI. Alternatively: Tetradecanoyl-[acp] + NADP+ <=> trans-Tetradec-2-enoyl-[acp] + NADPH + H+ (R04967, EC 1.3.1.10). Catalysed by enoyl-[acyl-carrier protein] reductase I: fabI.
(25) Tetradecanoyl-[acp] + Malonyl-[acyl-carrier protein] <=> 3-Oxohexadecanoyl-[acp]. Tetradecanoyl-[acp] + Malonyl-[acyl-carrier protein] <=> 3-Oxohexadecanoyl-[acp] + CO2 + Acyl-carrier protein (R04968, EC 2.3.1.179, 2.3.1.41). Catalysed by 3-oxoacyl-[acyl-carrier-protein] synthase I: OLMES_1021, OLMES_1087, OLMES_2595, OLMES_4843, OLMES_4849; 3-oxoacyl-[acyl-carrier-protein] synthase II: OLMES_1018, OLMES_2226.
(26) 3-Oxohexadecanoyl-[acp] <=> (3R)-3-Hydroxypalmitoyl-[acyl-carrier protein]. (3R)-3-Hydroxypalmitoyl-[acyl-carrier protein] + NADP+ <=> 3-Oxohexadecanoyl-[acp] + NADPH + H+ (R04543, EC 1.1.1.100). Catalysed by 3-oxoacyl-[acyl-carrier protein] reductase: OLMES_1019, fabG, OLMES_4296, OLMES_4371.
(27) (3R)-3-Hydroxypalmitoyl-[acyl-carrier protein] <=> trans-Hexadec-2-enoyl-[acp]. (3R)-3-Hydroxypalmitoyl-[acyl-carrier protein] <=> trans-Hexadec-2-enoyl-[acp] + H2O (R04544, EC 4.2.1.59). Catalysed by 3-hydroxyacyl-[acyl-carrier protein] dehydratase / trans-2-decenoyl-[acyl-carrier protein] isomerase: fabA2, fabA1; 3-hydroxyacyl-[acyl-carrier-protein] dehydratase: fabZ.
(28) trans-Hexadec-2-enoyl-[acp] <=> Hexadecanoyl-[acp]. Hexadecanoyl-[acp] + NAD+ <=> trans-Hexadec-2-enoyl-[acp] + NADH + H+ (R04969, EC 1.3.1.9). Catalysed by enoyl-[acyl-carrier protein] reductase I: fabI. Alternatively: Hexadecanoyl-[acp] + NADP+ <=> trans-Hexadec-2-enoyl-[acp] + NADPH + H+ (R04970, EC 1.3.1.10). Catalysed by enoyl-[acyl-carrier protein] reductase I: fabI.

## beta-Oxidation (module M00087, complete in this genome)
(1) Palmitoyl-CoA <=> trans-Hexadec-2-enoyl-CoA. Palmitoyl-CoA + FAD <=> trans-Hexadec-2-enoyl-CoA + FADH2 (R01279, EC 1.3.8.7, 1.3.8.8, 1.3.99.-). Catalysed by acyl-CoA dehydrogenase: OLMES_0983, OLMES_4304, OLMES_4396, OLMES_5123; long-chain-acyl-CoA dehydrogenase: OLMES_1063, OLMES_2454; acyl-CoA dehydrogenase: OLMES_5090.
(2) trans-Hexadec-2-enoyl-CoA <=> (S)-3-Hydroxyhexadecanoyl-CoA. (S)-3-Hydroxyhexadecanoyl-CoA <=> trans-Hexadec-2-enoyl-CoA + H2O (R04738, EC 4.2.1.17). Catalysed by 3-hydroxyacyl-CoA dehydrogenase / enoyl-CoA hydratase / 3-hydroxybutyryl-CoA epimerase: OLMES_2467, OLMES_3516, OLMES_5091; 3-hydroxyacyl-CoA dehydrogenase / enoyl-CoA hydratase / 3-hydroxybutyryl-CoA epimerase / enoyl-CoA isomerase: OLMES_2513.
(3) (S)-3-Hydroxyhexadecanoyl-CoA <=> 3-Oxopalmitoyl-CoA. (S)-3-Hydroxyhexadecanoyl-CoA + NAD+ <=> 3-Oxopalmitoyl-CoA + NADH + H+ (R04737, EC 1.1.1.35). Catalysed by 3-hydroxyacyl-CoA dehydrogenase / enoyl-CoA hydratase / 3-hydroxybutyryl-CoA epimerase: OLMES_2467, OLMES_3516, OLMES_5091; 3-hydroxyacyl-CoA dehydrogenase / enoyl-CoA hydratase / 3-hydroxybutyryl-CoA epimerase / enoyl-CoA isomerase: OLMES_2513; 3-hydroxyacyl-CoA dehydrogenase: OLMES_5351.
(4) 3-Oxopalmitoyl-CoA <=> Tetradecanoyl-CoA + Acetyl-CoA. Tetradecanoyl-CoA + Acetyl-CoA <=> CoA + 3-Oxopalmitoyl-CoA (R03991, EC 2.3.1.16). Catalysed by acetyl-CoA acyltransferase: OLMES_2514, OLMES_5092.
(5) Tetradecanoyl-CoA <=> trans-Tetradec-2-enoyl-CoA. Tetradecanoyl-CoA + FAD <=> trans-Tetradec-2-enoyl-CoA + FADH2 (R03990, EC 1.3.8.7, 1.3.8.8, 1.3.99.-). Catalysed by acyl-CoA dehydrogenase: OLMES_0983, OLMES_4304, OLMES_4396, OLMES_5123; long-chain-acyl-CoA dehydrogenase: OLMES_1063, OLMES_2454; acyl-CoA dehydrogenase: OLMES_5090.
(6) trans-Tetradec-2-enoyl-CoA <=> (S)-3-Hydroxytetradecanoyl-CoA. (S)-3-Hydroxytetradecanoyl-CoA <=> trans-Tetradec-2-enoyl-CoA + H2O (R04740, EC 4.2.1.17). Catalysed by 3-hydroxyacyl-CoA dehydrogenase / enoyl-CoA hydratase / 3-hydroxybutyryl-CoA epimerase: OLMES_2467, OLMES_3516, OLMES_5091; 3-hydroxyacyl-CoA dehydrogenase / enoyl-CoA hydratase / 3-hydroxybutyryl-CoA epimerase / enoyl-CoA isomerase: OLMES_2513.
(7) (S)-3-Hydroxytetradecanoyl-CoA <=> 3-Oxotetradecanoyl-CoA. (S)-3-Hydroxytetradecanoyl-CoA + NAD+ <=> 3-Oxotetradecanoyl-CoA + NADH (R04739, EC 1.1.1.35). Catalysed by 3-hydroxyacyl-CoA dehydrogenase / enoyl-CoA hydratase / 3-hydroxybutyryl-CoA epimerase: OLMES_2467, OLMES_3516, OLMES_5091; 3-hydroxyacyl-CoA dehydrogenase / enoyl-CoA hydratase / 3-hydroxybutyryl-CoA epimerase / enoyl-CoA isomerase: OLMES_2513; 3-hydroxyacyl-CoA dehydrogenase: OLMES_5351.
(8) 3-Oxotetradecanoyl-CoA <=> Lauroyl-CoA + Acetyl-CoA. Lauroyl-CoA + Acetyl-CoA <=> CoA + 3-Oxotetradecanoyl-CoA (R03858, EC 2.3.1.16). Catalysed by acetyl-CoA acyltransferase: OLMES_2514, OLMES_5092.
(9) Lauroyl-CoA <=> 2-trans-Dodecenoyl-CoA. Lauroyl-CoA + FAD <=> 2-trans-Dodecenoyl-CoA + FADH2 (R03857, EC 1.3.8.7, 1.3.8.8, 1.3.99.-). Catalysed by acyl-CoA dehydrogenase: OLMES_0983, OLMES_4304, OLMES_4396, OLMES_5123; long-chain-acyl-CoA dehydrogenase: OLMES_1063, OLMES_2454; acyl-CoA dehydrogenase: OLMES_5090.
(10) 2-trans-Dodecenoyl-CoA <=> (S)-3-Hydroxydodecanoyl-CoA. (S)-3-Hydroxydodecanoyl-CoA <=> 2-trans-Dodecenoyl-CoA + H2O (R04170, EC 4.2.1.17). Catalysed by 3-hydroxyacyl-CoA dehydrogenase / enoyl-CoA hydratase / 3-hydroxybutyryl-CoA epimerase: OLMES_2467, OLMES_3516, OLMES_5091; 3-hydroxyacyl-CoA dehydrogenase / enoyl-CoA hydratase / 3-hydroxybutyryl-CoA epimerase / enoyl-CoA isomerase: OLMES_2513.
(11) (S)-3-Hydroxydodecanoyl-CoA <=> 3-Oxododecanoyl-CoA. (S)-3-Hydroxydodecanoyl-CoA + NAD+ <=> 3-Oxododecanoyl-CoA + NADH + H+ (R04741, EC 1.1.1.35). Catalysed by 3-hydroxyacyl-CoA dehydrogenase / enoyl-CoA hydratase / 3-hydroxybutyryl-CoA epimerase: OLMES_2467, OLMES_3516, OLMES_5091; 3-hydroxyacyl-CoA dehydrogenase / enoyl-CoA hydratase / 3-hydroxybutyryl-CoA epimerase / enoyl-CoA isomerase: OLMES_2513; 3-hydroxyacyl-CoA dehydrogenase: OLMES_5351.
(12) 3-Oxododecanoyl-CoA <=> Decanoyl-CoA + Acetyl-CoA. Decanoyl-CoA + Acetyl-CoA <=> CoA + 3-Oxododecanoyl-CoA (R04742, EC 2.3.1.16). Catalysed by acetyl-CoA acyltransferase: OLMES_2514, OLMES_5092.
(13) Decanoyl-CoA <=> trans-Dec-2-enoyl-CoA. Decanoyl-CoA + FAD <=> trans-Dec-2-enoyl-CoA + FADH2 (R04754, EC 1.3.8.7, 1.3.8.8, 1.3.99.-). Catalysed by acyl-CoA dehydrogenase: OLMES_0983, OLMES_4304, OLMES_4396, OLMES_5123; long-chain-acyl-CoA dehydrogenase: OLMES_1063, OLMES_2454; acyl-CoA dehydrogenase: OLMES_5090.
(14) trans-Dec-2-enoyl-CoA <=> (S)-Hydroxydecanoyl-CoA. (S)-Hydroxydecanoyl-CoA <=> trans-Dec-2-enoyl-CoA + H2O (R04744, EC 4.2.1.17). Catalysed by 3-hydroxyacyl-CoA dehydrogenase / enoyl-CoA hydratase / 3-hydroxybutyryl-CoA epimerase: OLMES_2467, OLMES_3516, OLMES_5091; 3-hydroxyacyl-CoA dehydrogenase / enoyl-CoA hydratase / 3-hydroxybutyryl-CoA epimerase / enoyl-CoA isomerase: OLMES_2513.
(15) (S)-Hydroxydecanoyl-CoA <=> 3-Oxodecanoyl-CoA. (S)-Hydroxydecanoyl-CoA + NAD+ <=> 3-Oxodecanoyl-CoA + NADH + H+ (R04743, EC 1.1.1.35). Catalysed by 3-hydroxyacyl-CoA dehydrogenase: OLMES_5351.
(16) 3-Oxodecanoyl-CoA <=> Octanoyl-CoA + Acetyl-CoA. Octanoyl-CoA + Acetyl-CoA <=> CoA + 3-Oxodecanoyl-CoA (R03778, EC 2.3.1.16). Catalysed by acetyl-CoA acyltransferase: OLMES_2514, OLMES_5092.
(17) Octanoyl-CoA <=> trans-Oct-2-enoyl-CoA. Octanoyl-CoA + FAD <=> trans-Oct-2-enoyl-CoA + FADH2 (R03777, EC 1.3.8.7, 1.3.8.8, 1.3.99.-). Catalysed by acyl-CoA dehydrogenase: OLMES_0983, OLMES_4304, OLMES_4396, OLMES_5123; long-chain-acyl-CoA dehydrogenase: OLMES_1063, OLMES_2454; acyl-CoA dehydrogenase: OLMES_5090.
(18) trans-Oct-2-enoyl-CoA <=> (S)-3-Hydroxyoctanoyl-CoA. (S)-3-Hydroxyoctanoyl-CoA <=> trans-Oct-2-enoyl-CoA + H2O (R04746, EC 4.2.1.17). Catalysed by 3-hydroxyacyl-CoA dehydrogenase / enoyl-CoA hydratase / 3-hydroxybutyryl-CoA epimerase: OLMES_2467, OLMES_3516, OLMES_5091; 3-hydroxyacyl-CoA dehydrogenase / enoyl-CoA hydratase / 3-hydroxybutyryl-CoA epimerase / enoyl-CoA isomerase: OLMES_2513.
(19) (S)-3-Hydroxyoctanoyl-CoA <=> 3-Oxooctanoyl-CoA. (S)-3-Hydroxyoctanoyl-CoA + NAD+ <=> 3-Oxooctanoyl-CoA + NADH + H+ (R04745, EC 1.1.1.35). Catalysed by 3-hydroxyacyl-CoA dehydrogenase / enoyl-CoA hydratase / 3-hydroxybutyryl-CoA epimerase: OLMES_2467, OLMES_3516, OLMES_5091; 3-hydroxyacyl-CoA dehydrogenase / enoyl-CoA hydratase / 3-hydroxybutyryl-CoA epimerase / enoyl-CoA isomerase: OLMES_2513; 3-hydroxyacyl-CoA dehydrogenase: OLMES_5351.
(20) 3-Oxooctanoyl-CoA <=> Hexanoyl-CoA + Acetyl-CoA. Hexanoyl-CoA + Acetyl-CoA <=> CoA + 3-Oxooctanoyl-CoA (R04747, EC 2.3.1.16). Catalysed by acetyl-CoA acyltransferase: OLMES_2514, OLMES_5092.
(21) Hexanoyl-CoA <=> trans-Hex-2-enoyl-CoA. Hexanoyl-CoA + FAD <=> trans-Hex-2-enoyl-CoA + FADH2 (R04751, EC 1.3.8.7, 1.3.8.8, 1.3.99.-). Catalysed by acyl-CoA dehydrogenase: OLMES_0983, OLMES_4304, OLMES_4396, OLMES_5123; long-chain-acyl-CoA dehydrogenase: OLMES_1063, OLMES_2454; acyl-CoA dehydrogenase: OLMES_5090.
(22) trans-Hex-2-enoyl-CoA <=> (S)-Hydroxyhexanoyl-CoA. (S)-Hydroxyhexanoyl-CoA <=> trans-Hex-2-enoyl-CoA + H2O (R04749, EC 4.2.1.17). Catalysed by 3-hydroxyacyl-CoA dehydrogenase / enoyl-CoA hydratase / 3-hydroxybutyryl-CoA epimerase: OLMES_2467, OLMES_3516, OLMES_5091; 3-hydroxyacyl-CoA dehydrogenase / enoyl-CoA hydratase / 3-hydroxybutyryl-CoA epimerase / enoyl-CoA isomerase: OLMES_2513.
(23) (S)-Hydroxyhexanoyl-CoA <=> 3-Oxohexanoyl-CoA. (S)-Hydroxyhexanoyl-CoA + NAD+ <=> 3-Oxohexanoyl-CoA + NADH + H+ (R04748, EC 1.1.1.35). Catalysed by 3-hydroxyacyl-CoA dehydrogenase / enoyl-CoA hydratase / 3-hydroxybutyryl-CoA epimerase: OLMES_2467, OLMES_3516, OLMES_5091; 3-hydroxyacyl-CoA dehydrogenase / enoyl-CoA hydratase / 3-hydroxybutyryl-CoA epimerase / enoyl-CoA isomerase: OLMES_2513; 3-hydroxyacyl-CoA dehydrogenase: OLMES_5351.
(24) 3-Oxohexanoyl-CoA <=> Butanoyl-CoA + Acetyl-CoA. Acetyl-CoA + Butanoyl-CoA <=> CoA + 3-Oxohexanoyl-CoA (R01177, EC 2.3.1.16, 2.3.1.9). Catalysed by acetyl-CoA C-acetyltransferase: OLMES_1626, OLMES_1910, OLMES_2468, OLMES_3515, OLMES_4370; acetyl-CoA acyltransferase: OLMES_2514, OLMES_5092.
(25) Butanoyl-CoA <=> Crotonoyl-CoA. Butanoyl-CoA + FAD <=> FADH2 + Crotonoyl-CoA (R01175, EC 1.3.8.7, 1.3.99.-). Catalysed by acyl-CoA dehydrogenase: OLMES_0983, OLMES_4304, OLMES_4396, OLMES_5123; acyl-CoA dehydrogenase: OLMES_5090.
(26) Crotonoyl-CoA <=> (S)-3-Hydroxybutanoyl-CoA. (S)-3-Hydroxybutanoyl-CoA <=> Crotonoyl-CoA + H2O (R03026, EC 4.2.1.17). Catalysed by 3-hydroxyacyl-CoA dehydrogenase / enoyl-CoA hydratase / 3-hydroxybutyryl-CoA epimerase: OLMES_2467, OLMES_3516, OLMES_5091; 3-hydroxyacyl-CoA dehydrogenase / enoyl-CoA hydratase / 3-hydroxybutyryl-CoA epimerase / enoyl-CoA isomerase: OLMES_2513.
(27) (S)-3-Hydroxybutanoyl-CoA <=> Acetoacetyl-CoA. (S)-3-Hydroxybutanoyl-CoA + NAD+ <=> Acetoacetyl-CoA + NADH + H+ (R01975, EC 1.1.1.35). Catalysed by 3-hydroxyacyl-CoA dehydrogenase / enoyl-CoA hydratase / 3-hydroxybutyryl-CoA epimerase: OLMES_2467, OLMES_3516, OLMES_5091; 3-hydroxyacyl-CoA dehydrogenase / enoyl-CoA hydratase / 3-hydroxybutyryl-CoA epimerase / enoyl-CoA isomerase: OLMES_2513; 3-hydroxyacyl-CoA dehydrogenase: OLMES_5351.
(28) Acetoacetyl-CoA <=> Acetyl-CoA. 2 Acetyl-CoA <=> CoA + Acetoacetyl-CoA (R00238, EC 2.3.1.16, 2.3.1.9). Catalysed by acetyl-CoA C-acetyltransferase: OLMES_1626, OLMES_1910, OLMES_2468, OLMES_3515, OLMES_4370; acetyl-CoA acyltransferase: OLMES_2514, OLMES_5092.

## Citrate cycle (TCA cycle, Krebs cycle) (module M00009, complete in this genome)
(1) Acetyl-CoA + Oxaloacetate <=> Citrate. Citrate + CoA <=> Acetyl-CoA + H2O + Oxaloacetate (R00351, EC 2.3.3.1, 2.3.3.5). Catalysed by citrate synthase: OLMES_3439; 2-methylcitrate synthase: OLMES_5291.
(2) Citrate <=> Isocitrate. Citrate <=> cis-Aconitate + H2O (R01325, EC 4.2.1.3). Catalysed by aconitate hydratase 2 / 2-methylisocitrate dehydratase: OLMES_2230. Then: Isocitrate <=> cis-Aconitate + H2O (R01900, EC 4.2.1.3). Catalysed by aconitate hydratase 2 / 2-methylisocitrate dehydratase: OLMES_2230. Alternatively: Citrate <=> Isocitrate (R01324, EC 4.2.1.3). Catalysed by aconitate hydratase 2 / 2-methylisocitrate dehydratase: OLMES_2230.
(3) Isocitrate <=> 2-Oxoglutarate. Isocitrate + NADP+ <=> Oxalosuccinate + NADPH + H+ (R01899, EC 1.1.1.42). Catalysed by isocitrate dehydrogenase: OLMES_2059, OLMES_5514. Then: Oxalosuccinate <=> 2-Oxoglutarate + CO2 (R00268, EC 1.1.1.42). Catalysed by isocitrate dehydrogenase: OLMES_2059, OLMES_5514. Alternatively: Isocitrate + NADP+ <=> 2-Oxoglutarate + CO2 + NADPH + H+ (R00267, EC 1.1.1.42). Catalysed by isocitrate dehydrogenase: OLMES_2059, OLMES_5514.
(4) 2-Oxoglutarate + Enzyme N6-(lipoyl)lysine => [Dihydrolipoyllysine-residue succinyltransferase] S-succinyldihydrolipoyllysine. 2-Oxoglutarate + Thiamin diphosphate <=> 3-Carboxy-1-hydroxypropyl-ThPP + CO2 (R00621, EC 1.2.4.2). Catalysed by 2-oxoglutarate dehydrogenase E1 component: OLMES_3434. Then: 3-Carboxy-1-hydroxypropyl-ThPP + Enzyme N6-(lipoyl)lysine <=> [Dihydrolipoyllysine-residue succinyltransferase] S-succinyldihydrolipoyllysine + Thiamin diphosphate (R03316, EC 1.2.4.2). Catalysed by 2-oxoglutarate dehydrogenase E1 component: OLMES_3434. Alternatively: 2-Oxoglutarate + Enzyme N6-(lipoyl)lysine <=> [Dihydrolipoyllysine-residue succinyltransferase] S-succinyldihydrolipoyllysine + CO2 (R01700, EC 1.2.4.2). Catalysed by 2-oxoglutarate dehydrogenase E1 component: OLMES_3434.
(5) [Dihydrolipoyllysine-residue succinyltransferase] S-succinyldihydrolipoyllysine => Succinyl-CoA + Enzyme N6-(dihydrolipoyl)lysine. Succinyl-CoA + Enzyme N6-(dihydrolipoyl)lysine <=> CoA + [Dihydrolipoyllysine-residue succinyltransferase] S-succinyldihydrolipoyllysine (R02570, EC 2.3.1.61). Catalysed by 2-oxoglutarate dehydrogenase E2 component (dihydrolipoamide succinyltransferase): OLMES_3433.
(6) Enzyme N6-(dihydrolipoyl)lysine <=> Enzyme N6-(lipoyl)lysine. Enzyme N6-(dihydrolipoyl)lysine + NAD+ <=> Enzyme N6-(lipoyl)lysine + NADH + H+ (R07618, EC 1.8.1.4). Catalysed by dihydrolipoyl dehydrogenase: OLMES_3432.
(7) Succinyl-CoA <=> Succinate. ATP + Succinate + CoA <=> ADP + Orthophosphate + Succinyl-CoA (R00405, EC 6.2.1.5). Catalysed by succinyl-CoA synthetase alpha subunit: OLMES_3430; succinyl-CoA synthetase beta subunit: OLMES_3431.
(8) Succinate <=> Fumarate. Quinone + Succinate <=> Hydroquinone + Fumarate (R02164, EC 1.3.5.1). Catalysed by succinate dehydrogenase flavoprotein subunit: OLMES_3436; succinate dehydrogenase iron-sulfur subunit: OLMES_3435; succinate dehydrogenase cytochrome b subunit: OLMES_3438; succinate dehydrogenase membrane anchor subunit: OLMES_3437.
(9) Fumarate <=> (S)-Malate. (S)-Malate <=> Fumarate + H2O (R01082, EC 4.2.1.2). Catalysed by fumarate hydratase, class I: OLMES_3479; fumarate hydratase, class II: OLMES_5191.
(10) (S)-Malate <=> Oxaloacetate. (S)-Malate + NAD+ <=> Oxaloacetate + NADH + H+ (R00342, EC 1.1.1.37). Catalysed by malate dehydrogenase: OLMES_0200. Alternatively: (S)-Malate + Quinone <=> Oxaloacetate + Hydroquinone (R00361, EC 1.1.5.4). Catalysed by malate dehydrogenase (quinone): OLMES_2653, OLMES_4453.

## Tetrahydrofolate biosynthesis, GTP => THF (module M00126, complete in this genome)
(1) GTP <=> Formamidopyrimidine nucleoside triphosphate. GTP + H2O <=> Formamidopyrimidine nucleoside triphosphate (R00428, EC 3.5.4.16). Catalysed by GTP cyclohydrolase IA: OLMES_0417.
(2) Formamidopyrimidine nucleoside triphosphate <=> 2,5-Diaminopyrimidine nucleoside triphosphate. Formamidopyrimidine nucleoside triphosphate + H2O <=> 2,5-Diaminopyrimidine nucleoside triphosphate + Formate (R05046, EC 3.5.4.16). Catalysed by GTP cyclohydrolase IA: OLMES_0417.
(3) 2,5-Diaminopyrimidine nucleoside triphosphate <=> 2,5-Diamino-6-(5'-triphosphoryl-3',4'-trihydroxy-2'-oxopentyl)-amino-4-oxopyrimidine (R05048, EC 3.5.4.16). Catalysed by GTP cyclohydrolase IA: OLMES_0417.
(4) 2,5-Diamino-6-(5'-triphosphoryl-3',4'-trihydroxy-2'-oxopentyl)-amino-4-oxopyrimidine <=> 7,8-Dihydroneopterin 3'-triphosphate. 7,8-Dihydroneopterin 3'-triphosphate + H2O <=> 2,5-Diamino-6-(5'-triphosphoryl-3',4'-trihydroxy-2'-oxopentyl)-amino-4-oxopyrimidine (R04639, EC 3.5.4.16). Catalysed by GTP cyclohydrolase IA: OLMES_0417.
(5) 7,8-Dihydroneopterin 3'-triphosphate <=> Dihydroneopterin phosphate. Reaction R04638. No gene is listed for this step.
(6) Dihydroneopterin phosphate <=> 7,8-Dihydroneopterin. Reaction R04621. No gene is listed for this step.
  Alternative to steps 5-6: 7,8-Dihydroneopterin 3'-triphosphate <=> 7,8-Dihydroneopterin. 7,8-Dihydroneopterin 3'-triphosphate + 3 H2O <=> 7,8-Dihydroneopterin + 3 Orthophosphate (R04620, EC 3.1.3.1). Catalysed by alkaline phosphatase: OLMES_1690, OLMES_1691; alkaline phosphatase D: OLMES_5057.
(7) 7,8-Dihydroneopterin <=> 6-(Hydroxymethyl)-7,8-dihydropterin. 7,8-Dihydroneopterin <=> Glycolaldehyde + 6-(Hydroxymethyl)-7,8-dihydropterin (R03504, EC 4.1.2.25). Catalysed by 7,8-dihydroneopterin aldolase/epimerase/oxygenase: OLMES_4607.
(8) 6-(Hydroxymethyl)-7,8-dihydropterin <=> 6-Hydroxymethyl-7,8-dihydropterin diphosphate. ATP + 6-(Hydroxymethyl)-7,8-dihydropterin <=> AMP + 6-Hydroxymethyl-7,8-dihydropterin diphosphate (R03503, EC 2.7.6.3). Catalysed by 2-amino-4-hydroxy-6-hydroxymethyldihydropteridine diphosphokinase: OLMES_4602, OLMES_4606.
(9) From the product of step 7: 6-(Hydroxymethyl)-7,8-dihydropterin <=> Dihydropteroate. 6-(Hydroxymethyl)-7,8-dihydropterin + 4-Aminobenzoate <=> Dihydropteroate + H2O (R03066, EC 2.5.1.15). Catalysed by dihydropteroate synthase: OLMES_1493.
(10) From the product of step 8: 6-Hydroxymethyl-7,8-dihydropterin diphosphate <=> Dihydropteroate. 6-Hydroxymethyl-7,8-dihydropterin diphosphate + 4-Aminobenzoate <=> Diphosphate + Dihydropteroate (R03067, EC 2.5.1.15). Catalysed by dihydropteroate synthase: OLMES_1493.
(11) Dihydropteroate <=> Dihydrofolate. ATP + Dihydropteroate + L-Glutamate <=> ADP + Orthophosphate + Dihydrofolate (R02237, EC 6.3.2.12, 6.3.2.17). Catalysed by dihydrofolate synthase / folylpolyglutamate synthase: OLMES_3271.
(12) Dihydrofolate <=> Tetrahydrofolate. Tetrahydrofolate + NAD+ <=> Dihydrofolate + NADH + H+ (R00936, EC 1.5.1.3). Catalysed by dihydrofolate reductase: OLMES_4151. Alternatively: Tetrahydrofolate + NADP+ <=> Dihydrofolate + NADPH + H+ (R00939, EC 1.5.1.3). Catalysed by dihydrofolate reductase: OLMES_4151.

## De novo purine biosynthesis, PRPP + glutamine => IMP (module M00048, complete in this genome)
(1) 5-Phospho-alpha-D-ribose 1-diphosphate + L-Glutamine <=> 5-Phosphoribosylamine. 5-Phosphoribosylamine + Diphosphate + L-Glutamate <=> L-Glutamine + 5-Phospho-alpha-D-ribose 1-diphosphate + H2O (R01072, EC 2.4.2.14). Catalysed by amidophosphoribosyltransferase: OLMES_3268.
(2) 5-Phosphoribosylamine <=> 5'-Phosphoribosylglycinamide. ATP + 5-Phosphoribosylamine + Glycine <=> ADP + Orthophosphate + 5'-Phosphoribosylglycinamide (R04144, EC 6.3.4.13). Catalysed by phosphoribosylamine---glycine ligase: OLMES_0972.
(3) 5'-Phosphoribosylglycinamide <=> 5'-Phosphoribosyl-N-formylglycinamide. 10-Formyltetrahydrofolate + 5'-Phosphoribosylglycinamide <=> Tetrahydrofolate + 5'-Phosphoribosyl-N-formylglycinamide (R04325, EC 2.1.2.2). Catalysed by phosphoribosylglycinamide formyltransferase 1: OLMES_3620. Alternatively: Formate + ATP + 5'-Phosphoribosylglycinamide <=> ADP + Orthophosphate + 5'-Phosphoribosyl-N-formylglycinamide (R06974, EC 6.3.1.21). Catalysed by phosphoribosylglycinamide formyltransferase 2: OLMES_3504.
(4) 5'-Phosphoribosyl-N-formylglycinamide <=> 2-(Formamido)-N1-(5'-phosphoribosyl)acetamidine. ATP + 5'-Phosphoribosyl-N-formylglycinamide + L-Glutamine + H2O <=> ADP + Orthophosphate + 2-(Formamido)-N1-(5'-phosphoribosyl)acetamidine + L-Glutamate (R04463, EC 6.3.5.3). Catalysed by phosphoribosylformylglycinamidine synthase: OLMES_3510.
